One subsystem of Path2Models BMID000000142817, a genome-scale metabolic model of Helicobacter pylori Rif2: 1 reaction and 1 gene.
The model assigns no subsystems; reactions are grouped by the KEGG pathway of their KEGG reaction, so a group may be only a fragment of its pathway. Arrows are two-way because the pipeline did not curate directions.

1. sedoheptulose-7-phosphate:D-glyceraldehyde-3-phosphate glycolaldehydetransferase, EC 2.2.1.-, 2.2.1.1
   sedoheptulose 7-phosphate(2-) + 1-deoxy-1-imino-D-erythrose 4-phosphate <-> 3-amino-3-deoxy-D-fructose 6-phosphate + D-ribose 5-phosphate  (intracellular)
   Genes: C730_05620

Subsystem: Biosynthesis of ansamycins